One subsystem of KBase model GCF_000196815.1, a genome-scale metabolic model of Nitrospira defluvii: 19 reactions and 19 genes.
The model file names no subsystems; reactions are grouped by the subsystem or pathway that their identifiers have in BiGG, VMH, KEGG or MetaCyc, so a group may be only a fragment of its pathway.

reaction | equation | compartment | EC | gene rule | PMID
ATP:shikimate 3-phosphotransferase | ATP + Shikimate ⇌ ADP + H+ + 3-phosphoshikimate | cytosol | 2.7.1.71 | NIDE_RS02075 | -
Phosphoenolpyruvate:3-phosphoshikimate 5-O-(1-carboxyvinyl)-transferase | Phosphoenolpyruvate + 3-phosphoshikimate ⇌ Phosphate + 5-O--1-Carboxyvinyl-3-phosphoshikimate | cytosol | 2.5.1.19 | NIDE_RS01955 | -
5-O-(1-Carboxyvinyl)-3-phosphoshikimate phosphate-lyase (chorismate-forming) | 5-O--1-Carboxyvinyl-3-phosphoshikimate → Phosphate + Chorismate | cytosol | 4.2.3.5 | NIDE_RS06615 | -
Chorismate pyruvate-lyase (amino-accepting) | L-Glutamine + Chorismate → Pyruvate + L-Glutamate + H+ + Anthranilate | cytosol | 4.1.3.27 | NIDE_RS09325 and NIDE_RS09320 | -
N-(5-Phospho-D-ribosyl)anthranilate:pyrophosphate phosphoribosyl-transferase | Anthranilate + PRPP → PPi + H+ + N-5-phosphoribosyl-anthranilate | cytosol | 2.4.2.18 | NIDE_RS01890 and NIDE_RS09330 | -
N-(5-Phospho-beta-D-ribosyl)anthranilate ketol-isomerase | N-5-phosphoribosyl-anthranilate ⇌ 1-(2-carboxyphenylamino)-1-deoxyribulose 5-phosphate | cytosol | 5.3.1.24 | NIDE_RS09345 | -
1-(2-Carboxyphenylamino)-1-deoxy-D-ribulose-5-phosphate carboxy-lyase(cyclizing) | H+ + 1-(2-carboxyphenylamino)-1-deoxyribulose 5-phosphate → H2O + CO2 + Indoleglycerol phosphate | cytosol | 4.1.1.48 | NIDE_RS09335 | -
(1S,2R)-1-C-(indol-3-yl)glycerol 3-phosphate D-glyceraldehyde-3-phosphate-lyase | Indoleglycerol phosphate ⇌ Glyceraldehyde3-phosphate + indol | cytosol | 4.1.2.8, 4.2.1.20 | NIDE_RS09350 and NIDE_RS09355 | -
L-serine hydro-lyase (adding indole; L-tryptophan-forming) | L-Serine + indol → H2O + L-Tryptophan | cytosol | 4.2.1.122, 4.2.1.20 | NIDE_RS09350 and NIDE_RS09355 | -
chorismate pyruvate-lyase (amino-accepting; anthranilate-forming) | NH3 + Chorismate → H2O + Pyruvate + H+ + Anthranilate | cytosol | 4.1.3.27 | NIDE_RS09325 and NIDE_RS09320 | -
Chorismate pyruvatemutase | Chorismate → Prephenate | cytosol | 5.4.99.5 | - | -
Prephenate:NAD+ oxidoreductase(decarboxylating) | NAD + Prephenate → NADH + CO2 + p-hydroxyphenylpyruvate | cytosol | 1.3.1.12 | NIDE_RS01950 | -
Prephenate:NADP+ oxidoreductase(decarboxylating) | NADP + Prephenate → NADPH + CO2 + p-hydroxyphenylpyruvate | cytosol | 1.3.1.13 | NIDE_RS01950 | -
prephenate hydro-lyase (decarboxylating; phenylpyruvate-forming) | H+ + Prephenate → H2O + CO2 + Phenylpyruvate | cytosol | 4.2.1.51, 4.2.1.91 | NIDE_RS01935 | -
L-arogenate:2-oxoglutarate aminotransferase | Oxaloacetate + Pretyrosine ⇌ L-Aspartate + Prephenate | cytosol | 2.6.1.57, 2.6.1.78 | NIDE_RS01940 | -
Shikimate:NADP+ 3-oxidoreductase | NADP + Shikimate ⇌ NADPH + H+ + 3-Dehydroshikimate | cytosol | 1.1.1.25, 1.1.1.282 | NIDE_RS02070 | -
Phosphoenolpyruvate:D-erythrose-4-phosphate C-(1-carboxyvinyl)transferase (phosphate hydrolysing, 2-carboxy-2-oxoethyl-forming) | H2O + Phosphoenolpyruvate + D-Erythrose4-phosphate → Phosphate + DAHP | cytosol | 2.5.1.54, 4.1.2.15 | NIDE_RS13580 and NIDE_RS01945 | -
2-Dehydro-3-deoxy-D-arabino-heptonate 7-phosphate phosphate-lyase (cyclyzing) | DAHP → Phosphate + 5-Dehydroquinate | cytosol | 4.2.3.4 | NIDE_RS06270 | -
3-Dehydroquinate hydro-lyase | 5-Dehydroquinate → H2O + 3-Dehydroshikimate | cytosol | 4.2.1.10 | NIDE_RS11305 | -

Subsystem: Phenylalanine, tyrosine and tryptophan biosynthesis